One subsystem of Empty model structure (CompBtBs/COBRAxy), a genome-scale metabolic model of an organism or community that the file does not name: 6 reactions and 13 genes.

reaction | equation | compartment | EC | gene rule | PMID
ME2 | malatem + NADm -> CO2m + NADHm + pyruvatem | mitochondrium | 1.1.1.38, 1.1.1.39 | ME2 | -
PDH | CoAm + NADm + pyruvatem -> acetylCoAm + CO2m + NADHm | mitochondrium | 1.2.1, 1.2.1.51, 1.2.4.1 | DLD and PDHX and DLAT and PDHB and (PDHA1 or PDHA2) | -
PC | ATPm + HCO3m + pyruvatem -> ADPm + Hm + OAAm + Pim | mitochondrium | 6.4.1.1 | PC | -
MPC | Hc [cytosol] + pyruvatec [cytosol] <-> Hm [mitochondrium] + pyruvatem [mitochondrium] | several | - | MPC1 or MPC2 or SLC16A1 | -
ME3 | malatem + NADPm -> CO2m + NADPHm + pyruvatem | mitochondrium | 1.1.1.40 | ME3 | -
ME1 | malatec + NADPc -> CO2c + NADPHc + pyruvatec | cytosol | 1.1.1.40 | ME1 | -

Genes: DLD, PDHX, DLAT, PDHB, PDHA1, PDHA2, PC, ME2, ME3, ME1, MPC1, MPC2, SLC16A1

Subsystem: ['Pyruvate metabolism']